superpathway of chorismate metabolism in Psychrobacter sp.
Subsystem of Psychrobacter_sp__S18_bc14__testmultiplegenomes_RAST_fbamodel_SEED_model (TheMEMOLab/SalmonMicrobialGenomeAtlas_SMGA), a genome-scale metabolic model of Psychrobacter sp.. It holds 4 reactions and 4 genes.
The model file names no subsystems; reactions are grouped by the subsystem or pathway that their identifiers have in BiGG, VMH, KEGG or MetaCyc, so a group may be only a fragment of its pathway.

1. 5 demethylubiquinone 8 methyltransferase (rxn08353_c0), EC 2.1.1.64
   S-Adenosyl-L-methionine + 2-Octaprenyl-3-methyl-5-hydroxy-6-methoxy-1,4-benzoquinol <=> S-Adenosyl-homocysteine + H+ + Ubiquinol-8  (cytosol_0)
   Genes: Psychrobacter_sp._S18_bc14__testmultiplegenomes.RAST.CDS.2542

2. 2-Octaprenyl-6-methoxy-benzoquinol methylase (rxn09039_c0), EC 2.1.1.201
   S-Adenosyl-L-methionine + 2-Octaprenyl-6-methoxy-1,4-benzoquinol <=> S-Adenosyl-homocysteine + H+ + 2-Octaprenyl3-methyl-6-methoxy- 1,4-benzoquinol  (cytosol_0)
   Genes: Psychrobacter_sp._S18_bc14__testmultiplegenomes.RAST.CDS.3510 or Psychrobacter_sp._S18_bc14__testmultiplegenomes.RAST.CDS.3509

3. GTP 7,8-8,9-dihydrolase (rxn00299_c0), EC 3.5.4.16
   H2O + GTP => Formate + H+ + 7,8-Dihydroneopterin 3'-triphosphate  (cytosol_0)
   Genes: Psychrobacter_sp._S18_bc14__testmultiplegenomes.RAST.CDS.508

4. 1,4-dihydroxy-2-naphthoate octaprenyltransferase (rxn08333_c0), EC 2.5.1.74
   1-4-Dihydroxy-2-naphthoate + Farnesylfarnesylgeraniol => 2-Demethylmenaquinol 8 + PPi + CO2  (cytosol_0)
   Genes: unknown gene

Genes: Psychrobacter_sp._S18_bc14__testmultiplegenomes.RAST.CDS.2542, Psychrobacter_sp._S18_bc14__testmultiplegenomes.RAST.CDS.508, Psychrobacter_sp._S18_bc14__testmultiplegenomes.RAST.CDS.3510, Psychrobacter_sp._S18_bc14__testmultiplegenomes.RAST.CDS.3509